Generated by homology with MetaCyc database (JunGeng/Microbiota-D3): CDP-diacylglycerol biosynthesis III
Organism: Thomasclavelia ramosa DSM 1402
4 reactions and 4 genes.

1. glycerol-3-phosphate dehydrogenase (GLYC3PDEHYDROGBIOSYN-RXN), EC 1.1.1.94
   glycerone phosphate + NADH-P-OR-NOP + H+ -> sn-glycerol 3-phosphate + NAD(P)+  (system)
   Genes: I6I62_RS08515

2. acyl phosphate:glycerol-3-phosphate acyltransferase (RXN-9591)
   Acyl-Phosphates + sn-glycerol 3-phosphate -> ACYL-SN-GLYCEROL-3P + phosphate  (system)
   Genes: WP_003538383.1

3. phosphatidate cytidylyltransferase;CTP:phosphatidate cytidyltransferase;CDP-diacylglycerol synthase (CDPDIGLYSYN-RXN), EC 2.7.7.41
   CTP + 1-acyl-2-hexadecenoyl-sn-glycero-3-phosphate + H+ -> CDP-DAG + diphosphate  (system)
   Genes: I6I62_RS05760

4. phosphate acyltransferase (RXN-9590)
   Acyl-[acyl-carrier protein] + phosphate <-> Acyl carrier protein + Acyl-Phosphates  (system)
   Genes: plsX